Arginine and proline metabolism in Saccharomyces cerevisiae S288C
Subsystem of Model Exported from COBRA Toolbox (hongzhonglu/yeast_GEM_multi_omics_analysis), a genome-scale metabolic model of Saccharomyces cerevisiae S288C. It holds 22 reactions and 13 genes.

reaction | equation | compartment | EC | gene rule | PMID
r_0145: adenosylmethionine decarboxylase | H+ + S-adenosyl-L-methionine → CO2 + S-adenosylmethioninamine | cytoplasm | - | SPE2 [YOL052C] | -
r_1002: spermine synthase | S-adenosylmethioninamine + spermidine → 5'-S-methyl-5'-thioadenosine + H+ + spermine | cytoplasm | - | SPE4 [YLR146C] | -
r_0937: poylamine oxidase | H2O + oxygen + spermine → 3-aminopropanal + hydrogen peroxide + spermidine | cytoplasm | - | FMS1 [YMR020W] | -
r_0331: deoxyhypusine synthase, cytosolic/mitochondrial | H2O + spermidine + ubiquinone-6 → 4-aminobutanal + trimethylenediamine + ubiquinol-6 | cytoplasm | - | DYS1 [YHR068W] | -
r_2050: spermidine acetyltransferase | acetyl-CoA + spermidine → CoA + H+ + N(1)-acetylspermidine | cytoplasm | - | - | -
r_1739: diamine transaminase | acetyl-CoA + spermine → CoA + H+ + N(1)-acetylspermine | cytoplasm | - | PAA1 [YDR071C] | -
r_0201: Aminobutyraldehyde dehydrogenase | 4-aminobutanal + H2O + NAD → gamma-aminobutyrate + 2 H+ + NADH | cytoplasm | - | ALD4 [YOR374W] | -
r_0672: L-1-pyrroline-3-hydroxy-5-carboxylate dehydrogenase | 1-pyrroline-3-hydroxy-5-carboxylic acid + 2 H2O + NAD ⇌ erythro-4-hydroxy-L-glutamic acid + H+ + NADH | cytoplasm | - | PUT2 [YHR037W] | -
r_0673: L-4-hydroxyglutamate semialdehyde dehydrogenase | H2O + L-4-hydroxyglutamic semialdehyde + NAD ⇌ erythro-4-hydroxy-L-glutamic acid + 2 H+ + NADH | cytoplasm | - | PUT2 [YHR037W] | -
r_0682: L-erythro-4-hydroxyglutamate:2-oxoglutarate aminotransferase | 2-oxoglutarate + erythro-4-hydroxy-L-glutamic acid → 4-hydroxy-2-oxoglutarate + L-glutamate | cytoplasm | - | AAT1 [YKL106W] | -
r_0681: L-erythro-4-hydroxyglutamate:2-oxoglutarate aminotransferase | 2-oxoglutarate + erythro-4-hydroxy-L-glutamic acid → 4-hydroxy-2-oxoglutarate + L-glutamate | cytoplasm | - | AAT2 [YLR027C] | -
r_0468: glutamate 5-kinase | ATP + L-glutamate → ADP + L-gamma-glutamyl phosphate | cytoplasm | - | PRO1 [YDR300C] | -
r_0473: glutamate-5-semialdehyde dehydrogenase | H+ + L-gamma-glutamyl phosphate + NADPH → L-glutamic 5-semialdehyde + NADP(+) + phosphate | cytoplasm | - | PRO2 [YOR323C] | -
r_1887: L-glutamate 5-semialdehyde dehydratase | L-glutamic 5-semialdehyde ⇌ 1-pyrroline-5-carboxylate + H+ + H2O | cytoplasm | - | - | -
r_0957: pyrroline-5-carboxylate reductase | 1-pyrroline-5-carboxylate + 2 H+ + NADPH → L-proline + NADP(+) | cytoplasm | - | PRO3 [YER023W] | -
r_0683: L-erythro-4-hydroxyglutamate:2-oxoglutarate aminotransferase | 2-oxoglutarate + erythro-4-hydroxy-L-glutamic acid → 4-hydroxy-2-oxoglutarate + L-glutamate | cytoplasm | - | AAT2 [YLR027C] | -
r_0819: ornithine transaminase | 2-oxoglutarate + ornithine → L-glutamate + L-glutamic 5-semialdehyde | cytoplasm | - | CAR2 [YLR438W] | -
r_1871: L-1-pyrroline-3-hydroxy-5-carboxylate spontaneous conversion to L-4-hydroxyglutamate semialdehyde | 1-pyrroline-3-hydroxy-5-carboxylic acid + H+ + H2O → L-4-hydroxyglutamic semialdehyde | cytoplasm | - | - | -
r_4363: R07420 | N-phosphocreatine → phosphate + creatinine | cytoplasm | - | - | -
r_4366: ATP:L-arginine Nomega-phosphotransferase | ADP + H+ + N(omega)-phospho-L-arginine ⇌ ATP + L-arginine | cytoplasm | - | - | -
r_0687: L-hydroxyproline reductase (NADP) | 1-pyrroline-3-hydroxy-5-carboxylic acid + 2 H+ + NADPH → NADP(+) + trans-4-hydroxy-L-proline | cytoplasm | - | PRO3 [YER023W] | -
r_4760: trans-4-hydroxy-L-proline dehydrogenase | NAD + trans-4-hydroxy-L-proline ⇌ 1-pyrroline-3-hydroxy-5-carboxylic acid + 2 H+ + NADH | cytoplasm | - | PRO3 [YER023W] | -